One subsystem of GCA_000020225.1 (dienerlab/2026_strain_course), a genome-scale metabolic model of an organism or community that the file does not name: 14 reactions and 5 genes.

reaction | equation | compartment | EC | gene rule | PMID
(S)-malate:NAD+ oxidoreductase | NAD + L-Malate <=> H+ + NADH + Oxaloacetate | cytosol | 1.1.1.37 | CP001071_1_1437 | -
(S)-malate hydro-lyase (fumarate-forming) | L-Malate <=> H2O + Fumarate | cytosol | 4.2.1.2 | CP001071_1_2154 | -
fumarate reductase | Fumarate + Menaquinol 8 => Succinate + Menaquinone 8 | cytosol | 1.3.5.1 | CP001071_1_1083 | -
Succinate:CoA ligase (ADP-forming) | ATP + CoA + Succinate <=> Phosphate + ADP + Succinyl-CoA | cytosol | 6.2.1.5 | CP001071_1_1721 and CP001071_1_1722 | -
2-oxoglutarate synthase | H+ + CO2 + Succinyl-CoA + 2 Reducedferredoxin <=> CoA + 2-Oxoglutarate + 2 Oxidizedferredoxin | cytosol | 1.2.7.3 | - | -
pyruvate ferredoxin oxidoreductase | H+ + CO2 + Acetyl-CoA + 2 Reducedferredoxin <=> Pyruvate + CoA + 2 Oxidizedferredoxin | cytosol | 1.2.7.1 | - | -
fumarate reductase complex (i.e. FRD, involved in anaerobic respiration, repressed in aerobic respiration) | Succinate + Ubiquinone-8 => Fumarate + Ubiquinol-8 | cytosol | 1.3.5.1 | CP001071_1_1083 | -
fumarate reductase | Fumarate + 2-Demethylmenaquinol 8 => Succinate + 2-Demethylmenaquinone 8 | cytosol | 1.3.5.1 | CP001071_1_1083 | -
Succinic dehydrogenase | Succinate + Ubiquinone-6 => Fumarate + Ubiquinol-6 | cytosol | 1.3.5.1 | CP001071_1_1083 | -
fumarate reductase | Fumarate + Menaquinol6 => Succinate + Menaquinone6 | cytosol | 1.3.5.1 | CP001071_1_1083 | -
succinate dehydrogenase (menaquinol 7:0 proton) | Fumarate [cytosol] + mql7 [extracellular space] <=> Succinate [cytosol] + Menaquinone 7 [extracellular space] | several | 1.3.5.1 | CP001071_1_1083 | -
succinate dehydrogenase (methylmenaquinol 7: 0proton) | Fumarate [cytosol] + methymenaquinol 7 [extracellular space] => Succinate [cytosol] + methylmenaquinone 7 [extracellular space] | several | 1.3.5.1 | CP001071_1_1083 | -
Itaconate:CoA ligase (ADP-forming) | H+ + ATP + CoA + Itaconate <=> Phosphate + ADP + Itaconyl-CoA | cytosol | 6.2.1.5 | CP001071_1_1721 and CP001071_1_1722 | -
3-(3,5-Diiodo-4-hydroxyphenyl)lactate:NAD+ oxidoreductase | NAD + 3-(3,5-Diiodo-4-hydroxyphenyl)lactate <=> H+ + NADH + 3,5-Diiodo-4-hydroxyphenylpyruvate | cytosol | 1.1.1.37 | CP001071_1_1437 | -

Subsystem: incomplete reductive TCA cycle